Cardiolipin Biosynthesis CL(16:0/a-17:0/a-17:0/i-24:0) (SMP0282755)

Organism: Mus musculus
Category: Metabolite Pathway / Metabolic

Summary:
Cardiolipin (CL) is an important component of the inner mitochondrial membrane where it constitutes about 20% of the total lipid composition. It is essential for the optimal function of numerous enzymes that are involved in mitochondrial energy metabolism (Wikipedia). Cardiolipin biosynthesis occurs mainly in the mitochondria, but there also exists an alternative synthesis route for CDP-diacylglycerol that takes place in the endoplasmic reticulum. This second route may supplement this pathway. All membrane-localized enzymes are coloured dark green in the image. First, dihydroxyacetone phosphate (or glycerone phosphate) from glycolysis is used by the cytosolic enzyme glycerol-3-phosphate dehydrogenase [NAD(+)] to synthesize sn-glycerol 3-phosphate. Second, the mitochondrial outer membrane enzyme glycerol-3-phosphate acyltransferase esterifies an acyl-group to the sn-1 position of sn-glycerol 3-phosphate to form 1-acyl-sn-glycerol 3-phosphate (lysophosphatidic acid or LPA). Third, the enzyme 1-acyl-sn-glycerol-3-phosphate acyltransferase converts LPA into phosphatidic acid (PA or 1,2-diacyl-sn-glycerol 3-phosphate) by esterifying an acyl-group to the sn-2 position of the glycerol backbone. PA is then transferred to the inner mitochondrial membrane to continue cardiolipin synthesis. Fourth, magnesium-dependent phosphatidate cytidylyltransferase catalyzes the conversion of PA into CDP-diacylglycerol. Fifth, CDP-diacylglycerol--glycerol-3-phosphate 3-phosphatidyltransferase synthesizes phosphatidylglycerophosphate (PGP). Sixth, phosphatidylglycerophosphatase and protein-tyrosine phosphatase dephosphorylates PGP to form phosphatidylglycerol (PG). Last, cardiolipin synthase catalyzes the synthesis of cardiolipin by transferring a phosphatidyl group from a second CDP-diacylglycerol to PG. It requires a divalent metal cation cofactor.

References:
PMID 3027100, PMID 3755721, PMID 3015943, PMID 1721057, PMID 16682971, PMID 16141072